Proteasome - Arthrobacter sp. ATA002
KEGG pathway arta03050
Organism: Arthrobacter sp. ATA002 (Prokaryotes > Bacteria > Actinomycetota > Arthrobacter)
Projected from a reference pathway through KEGG orthologs, so not all of it need apply to this organism.
Only part of this genome's gene assignments is listed here.
Class: Genetic Information Processing > Folding, sorting and degradation

Genes
* prcB (OL239_09920): proteasome beta subunit [K03433; EC 3.4.25.1]
* arc (OL239_09905): proteasome-associated ATPase [K13527]
